# Cardiolipin Biosynthesis CL(8:0/13:0/20:0/i-21:0) (SMP0227698)

Organism: Homo sapiens
Category: Metabolite Pathway / Metabolic

## Summary
Cardiolipin (CL) is an important component of the inner mitochondrial membrane where it constitutes about 20% of the total lipid composition. It is essential for the optimal function of numerous enzymes that are involved in mitochondrial energy metabolism (Wikipedia). Cardiolipin biosynthesis occurs mainly in the mitochondria, but there also exists an alternative synthesis route for CDP-diacylglycerol that takes place in the endoplasmic reticulum. This second route may supplement this pathway. All membrane-localized enzymes are coloured dark green in the image. First, dihydroxyacetone phosphate (or glycerone phosphate) from glycolysis is used by the cytosolic enzyme glycerol-3-phosphate dehydrogenase [NAD(+)] to synthesize sn-glycerol 3-phosphate. Second, the mitochondrial outer membrane enzyme glycerol-3-phosphate acyltransferase esterifies an acyl-group to the sn-1 position of sn-glycerol 3-phosphate to form 1-acyl-sn-glycerol 3-phosphate (lysophosphatidic acid or LPA). Third, the enzyme 1-acyl-sn-glycerol-3-phosphate acyltransferase converts LPA into phosphatidic acid (PA or 1,2-diacyl-sn-glycerol 3-phosphate) by esterifying an acyl-group to the sn-2 position of the glycerol backbone. PA is then transferred to the inner mitochondrial membrane to continue cardiolipin synthesis. Fourth, magnesium-dependent phosphatidate cytidylyltransferase catalyzes the conversion of PA into CDP-diacylglycerol. Fifth, CDP-diacylglycerol--glycerol-3-phosphate 3-phosphatidyltransferase synthesizes phosphatidylglycerophosphate (PGP). Sixth, phosphatidylglycerophosphatase and protein-tyrosine phosphatase dephosphorylates PGP to form phosphatidylglycerol (PG). Last, cardiolipin synthase catalyzes the synthesis of cardiolipin by transferring a phosphatidyl group from a second CDP-diacylglycerol to PG. It requires a divalent metal cation cofactor.

## References
PMID 16678169, PMID 21173190, PMID 22409430, PMID 18238778, PMID 16460752, PMID 24549054, PMID 7772607, PMID 14702039, PMID 17974005